MethanothrixSoehngeniiGP6.mdl (vicru93/Community-scale-metabolic-modelling-in-AD): Streptomycin biosynthesis
Organism: an organism or community that the file does not name
6 reactions and 13 genes.
The model file names no subsystems; reactions are grouped by the subsystem or pathway that their identifiers have in BiGG, VMH, KEGG or MetaCyc, so a group may be only a fragment of its pathway.

1. dTTP:alpha-D-glucose-1-phosphate thymidylyltransferase, EC 2.7.7.24
   Glucose-1-phosphate + TTP => PPi + dTDPglucose  (cytosol)
   Genes: MethanothrixSoehngeniiGP6.CDS.1762 and MethanothrixSoehngeniiGP6.CDS.2493_mRNA and MethanothrixSoehngeniiGP6.CDS.1762_mRNA and MethanothrixSoehngeniiGP6.CDS.2493

2. dTDPglucose 4,6-hydro-lyase, EC 4.2.1.46
   dTDPglucose => H2O + dTDP-4-oxo-6-deoxy-D-glucose  (cytosol)
   Genes: MethanothrixSoehngeniiGP6.CDS.2492 and MethanothrixSoehngeniiGP6.CDS.2492_mRNA

3. dTDP-4-dehydro-6-deoxy-D-glucose 3,5-epimerase, EC 5.1.3.13
   dTDP-4-oxo-6-deoxy-D-glucose <=> dTDP-4-oxo-L-rhamnose  (cytosol)
   Genes: MethanothrixSoehngeniiGP6.CDS.2490 and MethanothrixSoehngeniiGP6.CDS.2490_mRNA

4. dTDP-6-deoxy-L-mannose:NADP+ 4-oxidoreductase, EC 1.1.1.133
   NADP + dTDP-rhamnose <=> NADPH + H+ + dTDP-4-oxo-L-rhamnose  (cytosol)
   Genes: MethanothrixSoehngeniiGP6.CDS.2491_mRNA and MethanothrixSoehngeniiGP6.CDS.2491

5. 1D-myo-inositol-3-phosphate lyase (isomerizing), EC 5.5.1.4
   D-glucose-6-phosphate <=> Inositol 3-phosphate  (cytosol)
   Genes: MethanothrixSoehngeniiGP6.CDS.26_mRNA and MethanothrixSoehngeniiGP6.CDS.26

6. 1D-myo-Inositol 3-phosphate phosphohydrolase, EC 3.1.3.25
   H2O + Inositol 3-phosphate => Phosphate + L-Inositol  (cytosol)
   Genes: MethanothrixSoehngeniiGP6.CDS.1988

Genes: MethanothrixSoehngeniiGP6.CDS.2490, MethanothrixSoehngeniiGP6.CDS.2490_mRNA, MethanothrixSoehngeniiGP6.CDS.2492, MethanothrixSoehngeniiGP6.CDS.2492_mRNA, MethanothrixSoehngeniiGP6.CDS.1762, MethanothrixSoehngeniiGP6.CDS.2493_mRNA, MethanothrixSoehngeniiGP6.CDS.1762_mRNA, MethanothrixSoehngeniiGP6.CDS.2493, MethanothrixSoehngeniiGP6.CDS.1988, MethanothrixSoehngeniiGP6.CDS.26_mRNA, MethanothrixSoehngeniiGP6.CDS.26, MethanothrixSoehngeniiGP6.CDS.2491_mRNA, MethanothrixSoehngeniiGP6.CDS.2491